KBase model GCF_000755145.1: Glycine, serine and threonine metabolism
Organism: Treponema putidum
15 reactions and 14 genes.
The model file names no subsystems; reactions are grouped by the subsystem or pathway that their identifiers have in BiGG, VMH, KEGG or MetaCyc, so a group may be only a fragment of its pathway.

reaction | equation | compartment | EC | gene rule | PMID
rxn01867_c0: p-cumic alcohol:NAD+ oxidoreductase | H2O + NAD + Betaine aldehyde → NADH + 2 H+ + BET | cytosol | 1.2.1.8 | JO40_RS05890 | -
rxn01102_c0: ATP:(R)-glycerate 3-phosphotransferase | ATP + Glycerate ⇌ ADP + H+ + 3-Phosphoglycerate | cytosol | 2.7.1.31 | JO40_RS05055 | -
rxn01868_c0: p-Cumic alcohol:NADP+ oxidoreductase | H2O + NADP + Betaine aldehyde → NADPH + 2 H+ + BET | cytosol | 1.2.1.8 | JO40_RS05890 | -
rxn00420_c0: O-phospho-L-serine phosphohydrolase | H2O + phosphoserine → Phosphate + L-Serine | cytosol | 3.1.3.3 | JO40_RS08765 | -
rxn00165_c0: L-serine ammonia-lyase | L-Serine ⇌ NH3 + Pyruvate | cytosol | 4.2.1.13, 4.3.1.17, 4.3.1.19 | JO40_RS11185 and JO40_RS11190 | -
rxn00692_c0: 5,10-Methylenetetrahydrofolate:glycine hydroxymethyltransferase | H2O + Glycine + 5-10-Methylenetetrahydrofolate ⇌ L-Serine + Tetrahydrofolate | cytosol | 2.1.2.1 | JO40_RS03300 | -
rxn06600_c0: S-aminomethyldihydrolipoylprotein:(6S)-tetrahydrofolate aminomethyltransferase (ammonia-forming) | Tetrahydrofolate + S-Aminomethyldihydrolipoylprotein → NH3 + 5-10-Methylenetetrahydrofolate + Dihydrolipolprotein | cytosol | 2.1.2.10 | JO40_RS10905 and JO40_RS10910 | -
rxn06493_c0: dihydrolipoylprotein:NAD+ oxidoreductase | NAD + Dihydrolipolprotein ⇌ NADH + H+ + Lipoylprotein | cytosol | 1.8.1.4 | JO40_RS10920 or JO40_RS10905 or (JO40_RS10905 and JO40_RS10900 and JO40_RS10895) | -
rxn06377_c0: glycine:lipoylprotein oxidoreductase (decarboxylating and acceptor-aminomethylating) | Glycine + H+ + Lipoylprotein → CO2 + S-Aminomethyldihydrolipoylprotein | cytosol | 1.4.4.2 | JO40_RS10895 or JO40_RS10900 | -
rxn01069_c0: O-phospho-L-homoserine phosphate-lyase (adding water;L-threonine-forming) | H2O + O-Phospho-L-homoserine → Phosphate + L-Threonine | cytosol | 4.2.3.1, 4.2.99.2 | JO40_RS01580 and JO40_RS03350 | -
rxn00541_c0: L-threonine acetaldehyde-lyase (glycine-forming) | L-Threonine ⇌ Glycine + Acetaldehyde | cytosol | 4.1.2.5 | JO40_RS03665 | -
rxn00599_c0: Succinyl-CoA:glycine C-succinyl-transferase(decarboxylating) | Glycine + H+ + Succinyl-CoA → CoA + CO2 + 5-Aminolevulinate | cytosol | 2.3.1.37 | - | -
rxn00737_c0: L-threonine ammonia-lyase (2-oxobutanoate-forming) | L-Threonine → NH3 + 2-Oxobutyrate | cytosol | 4.3.1.19 | - | -
rxn00337_c0: ATP:L-aspartate 4-phosphotransferase | ATP + L-Aspartate → ADP + 4-Phospho-L-aspartate | cytosol | 2.7.2.4 | - | -
rxn01643_c0: L-Aspartate-4-semialdehyde:NADP+ oxidoreductase (phosphorylating) | NADPH + H+ + 4-Phospho-L-aspartate → NADP + Phosphate + L-Aspartate4-semialdehyde | cytosol | 1.2.1.11 | - | -

Genes: JO40_RS05890, JO40_RS11185, JO40_RS11190, JO40_RS10920, JO40_RS10905, JO40_RS10900, JO40_RS10895, JO40_RS05055, JO40_RS03300, JO40_RS08765, JO40_RS01580, JO40_RS03350, JO40_RS10910, JO40_RS03665